Pathway: Carbon metabolism - Thalassolituus hydrocarboniclasticus
KEGG pathway twan01200
Organism: Thalassolituus hydrocarboniclasticus (Prokaryotes > Bacteria > other Gammaproteobacteria > Thalassolituus)
Derived from the reference map by orthology, which does not show that the pathway is active here.
Only part of this genome's gene assignments is listed here.
Class: Pathway map

Carbon metabolism is the most basic aspect of life. This map presents an overall view of central carbon metabolism, where the number of carbons is shown for each compound denoted by a circle, excluding a cofactor (CoA, CoM, THF, or THMPT) that is replaced by an asterisk. The map contains carbon utilization pathways of glycolysis (map00010), pentose phosphate pathway (map00030), and citrate cycle (map00020), and six known carbon fixation pathways (map00710 and map00720) as well as some pathways of methane metabolism (map00680). The six carbon fixation pathways are: (1) reductive pentose phosphate cycle (Calvin cycle) in plants and cyanobacteria that perform oxygenic photosynthesis, (2) reductive citrate cycle in photosynthetic green sulfur bacteria and some chemolithoautotrophs, (3) 3-hydroxypropionate bi-cycle in photosynthetic green nonsulfur bacteria, two variants of 4-hydroxybutyrate pathways in Crenarchaeota called (4) hydroxypropionate-hydroxybutyrate cycle and (5) dicarboxylate-hydroxybutyrate cycle, and (6) reductive acetyl-CoA pathway in methanogenic bacteria.

[Pentose phosphate pathway, non-oxidative phase, fructose-6P => ribose-5P (module M00007, complete in this genome)]
Step 1: D-Fructose 6-phosphate + D-Glyceraldehyde 3-phosphate <=> D-Erythrose 4-phosphate + D-Xylulose 5-phosphate (R01067, EC 2.2.1.1). Catalysed by transketolase: tkt (HUF19_15135).
Step 2: D-Erythrose 4-phosphate + D-Fructose 6-phosphate <=> Sedoheptulose 7-phosphate + D-Glyceraldehyde 3-phosphate. Sedoheptulose 7-phosphate + D-Glyceraldehyde 3-phosphate <=> D-Erythrose 4-phosphate + D-Fructose 6-phosphate (R08575, EC 2.2.1.2). Catalysed by transaldolase: tal (HUF19_08925).
Step 3: Sedoheptulose 7-phosphate + D-Glyceraldehyde 3-phosphate <=> D-Ribose 5-phosphate + D-Xylulose 5-phosphate (R01641, EC 2.2.1.1). Catalysed by transketolase: tkt.
Step 4: D-Xylulose 5-phosphate <=> D-Ribulose 5-phosphate. D-Ribulose 5-phosphate <=> D-Xylulose 5-phosphate (R01529, EC 5.1.3.1). Catalysed by ribulose-phosphate 3-epimerase: rpe (HUF19_04200).
Step 5: D-Ribulose 5-phosphate <=> D-Ribose 5-phosphate. D-Ribose 5-phosphate <=> D-Ribulose 5-phosphate (R01056, EC 5.3.1.6). Catalysed by ribose 5-phosphate isomerase A: rpiA (HUF19_17330).

[Methylcitrate cycle (module M00982, complete in this genome)]
Step 1: Oxaloacetate + Propanoyl-CoA <=> 2-Methylcitrate. 2-Methylcitrate + CoA <=> Propanoyl-CoA + Oxaloacetate + H2O (R00931, EC 2.3.3.5). Catalysed by 2-methylcitrate synthase: prpC (HUF19_08470).
Step 2: 2-Methylcitrate => 2-Methyl-trans-aconitate. 2-Methylcitrate <=> 2-Methyl-trans-aconitate + H2O (R11263, EC 4.2.1.117). Catalysed by 2-methylcitrate dehydratase (2-methyl-trans-aconitate forming): acnD (HUF19_08475).
Step 3: 2-Methyl-trans-aconitate <=> (Z)-But-2-ene-1,2,3-tricarboxylate (R11264, EC 5.3.3.-). Catalysed by 2-methylaconitate isomerase: prpF (HUF19_08480).
Step 4: (Z)-But-2-ene-1,2,3-tricarboxylate <=> (2S,3R)-3-Hydroxybutane-1,2,3-tricarboxylate. (2S,3R)-3-Hydroxybutane-1,2,3-tricarboxylate <=> (Z)-But-2-ene-1,2,3-tricarboxylate + H2O (R04425, EC 4.2.1.99). Catalysed by aconitate hydratase 2 / 2-methylisocitrate dehydratase: HUF19_09520, HUF19_09560; aconitate hydratase A / 2-methylisocitrate dehydratase: acnA (HUF19_09540).
Step 5: (2S,3R)-3-Hydroxybutane-1,2,3-tricarboxylate <=> Succinate. (2S,3R)-3-Hydroxybutane-1,2,3-tricarboxylate <=> Pyruvate + Succinate (R00409, EC 4.1.3.30). Catalysed by isocitrate/methylisocitrate lyase: HUF19_12315; methylisocitrate lyase: prpB (HUF19_08465).
Step 6: Succinate <=> Fumarate. Quinone + Succinate <=> Hydroquinone + Fumarate (R02164, EC 1.3.5.1). Catalysed by succinate dehydrogenase cytochrome b subunit: sdhC (HUF19_07875); succinate dehydrogenase membrane anchor subunit: sdhD (HUF19_07880).
Step 7: Fumarate <=> (S)-Malate. Reaction R01082.
Step 8: (S)-Malate => Oxaloacetate. (S)-Malate + Quinone <=> Oxaloacetate + Hydroquinone (R00361, EC 1.1.5.4). Catalysed by malate dehydrogenase (quinone): mqo (HUF19_04390), mqo (HUF19_16165).

[Glycine cleavage system (module M00621, complete in this genome)]
Step 1: Glycine + Lipoylprotein <=> [Protein]-S8-aminomethyldihydrolipoyllysine + CO2 (R03425, EC 1.4.4.2). Catalysed by glycine cleavage system P protein (glycine dehydrogenase): gcvP (HUF19_04450).
Step 2: [Protein]-S8-aminomethyldihydrolipoyllysine + Tetrahydrofolate <=> Dihydrolipoylprotein + 5,10-Methylenetetrahydrofolate + Ammonia (R04125, EC 2.1.2.10). Catalysed by glycine cleavage system T protein (aminomethyltransferase): gcvT (HUF19_04460).
Step 3: Dihydrolipoylprotein => Lipoylprotein. Dihydrolipoylprotein + NAD+ <=> Lipoylprotein + NADH + H+ (R03815, EC 1.8.1.4). Catalysed by dihydrolipoyl dehydrogenase: lpdA (HUF19_07905).
Step 4: From the substrate of step 2: Glycine + Tetrahydrofolate => Ammonia + 5,10-Methylenetetrahydrofolate. Glycine + Tetrahydrofolate + NAD+ <=> 5,10-Methylenetetrahydrofolate + Ammonia + CO2 + NADH + H+ (R01221, EC 1.4.1.27). Catalysed by glycine cleavage system P protein (glycine dehydrogenase): gcvP; dihydrolipoyl dehydrogenase: lpdA; glycine cleavage system T protein (aminomethyltransferase): gcvT; glycine cleavage system H protein: gcvH (HUF19_04455).

[Serine biosynthesis, glycerate-3P => serine (module M00020, complete in this genome)]
Step 1: 3-Phospho-D-glycerate => 3-Phosphonooxypyruvate. 3-Phospho-D-glycerate + NAD+ <=> 3-Phosphonooxypyruvate + NADH + H+ (R01513, EC 1.1.1.95). Catalysed by D-3-phosphoglycerate dehydrogenase / 2-oxoglutarate reductase: serA (HUF19_01710).
Step 2: 3-Phosphonooxypyruvate => O-Phospho-L-serine. O-Phospho-L-serine + 2-Oxoglutarate <=> 3-Phosphonooxypyruvate + L-Glutamate (R04173, EC 2.6.1.52). Catalysed by phosphoserine aminotransferase: serC (HUF19_11255).
Step 3: O-Phospho-L-serine => L-Serine. O-Phospho-L-serine + H2O <=> L-Serine + Orthophosphate (R00582, EC 3.1.3.3). Catalysed by phosphoserine phosphatase: serB (HUF19_03060); phosphoserine / homoserine phosphotransferase: thrH (HUF19_08390).

[Citrate cycle, first carbon oxidation, oxaloacetate => 2-oxoglutarate (module M00010, complete in this genome)]
Step 1: Oxaloacetate + Acetyl-CoA <=> Citrate. Citrate + CoA <=> Acetyl-CoA + H2O + Oxaloacetate (R00351, EC 2.3.3.1, 2.3.3.5). Catalysed by citrate synthase: gltA (HUF19_07870); 2-methylcitrate synthase: prpC.
Step 2: Citrate => Isocitrate. Citrate <=> cis-Aconitate + H2O (R01325, EC 4.2.1.3). Catalysed by aconitate hydratase: acnA; aconitate hydratase 2 / 2-methylisocitrate dehydratase: HUF19_09520, HUF19_09560. Then: Isocitrate <=> cis-Aconitate + H2O (R01900, EC 4.2.1.3). Catalysed by aconitate hydratase: acnA; aconitate hydratase 2 / 2-methylisocitrate dehydratase: HUF19_09520, HUF19_09560. Alternatively: Citrate <=> Isocitrate (R01324, EC 4.2.1.3). Catalysed by aconitate hydratase: acnA; aconitate hydratase 2 / 2-methylisocitrate dehydratase: HUF19_09520, HUF19_09560.
Step 3: Isocitrate => 2-Oxoglutarate. Isocitrate + NADP+ <=> Oxalosuccinate + NADPH + H+ (R01899, EC 1.1.1.42). Catalysed by isocitrate dehydrogenase: HUF19_08890. Then: Oxalosuccinate <=> 2-Oxoglutarate + CO2 (R00268, EC 1.1.1.42). Catalysed by isocitrate dehydrogenase: HUF19_08890. Alternatively: Isocitrate + NADP+ <=> 2-Oxoglutarate + CO2 + NADPH + H+ (R00267, EC 1.1.1.42). Catalysed by isocitrate dehydrogenase: HUF19_08890.

[Cysteine biosynthesis, serine => cysteine (module M00021, complete in this genome)]
Step 1: L-Serine => O-Acetyl-L-serine. L-Serine + Acetyl-CoA <=> O-Acetyl-L-serine + CoA (R00586, EC 2.3.1.30). Catalysed by serine O-acetyltransferase: cysE (HUF19_05485).
Step 2: O-Acetyl-L-serine + Hydrogen sulfide => L-Cysteine. O-Acetyl-L-serine + Hydrogen sulfide <=> L-Cysteine + Acetate (R00897, EC 2.5.1.47). Catalysed by cysteine synthase: cysK (HUF19_06035).

[Phosphate acetyltransferase-acetate kinase pathway, acetyl-CoA => acetate (module M00579, complete in this genome)]
Step 1: Acetyl-CoA <=> Acetyl phosphate. Acetyl-CoA + Orthophosphate <=> CoA + Acetyl phosphate (R00230, EC 2.3.1.8). Catalysed by phosphate acetyltransferase: pta (HUF19_06050).
Step 2: Acetyl phosphate <=> Acetate. ATP + Acetate <=> ADP + Acetyl phosphate (R00315, EC 2.7.2.1). Catalysed by acetate kinase: HUF19_06055.

[Reductive pentose phosphate cycle (Calvin cycle) (module M00165, partly present)]
Step 1: CO2 + D-Ribulose 1,5-bisphosphate => 3-Phospho-D-glycerate. Reaction R00024.
Step 2: 3-Phospho-D-glycerate <=> 3-Phospho-D-glyceroyl phosphate. ATP + 3-Phospho-D-glycerate <=> ADP + 3-Phospho-D-glyceroyl phosphate (R01512, EC 2.7.2.3). Catalysed by phosphoglycerate kinase: HUF19_02795.
Step 3: 3-Phospho-D-glyceroyl phosphate <=> D-Glyceraldehyde 3-phosphate. D-Glyceraldehyde 3-phosphate + Orthophosphate + NAD+ <=> 3-Phospho-D-glyceroyl phosphate + NADH + H+ (R01061, EC 1.2.1.12). Catalysed by glyceraldehyde 3-phosphate dehydrogenase (phosphorylating): gap (HUF19_04395), HUF19_10500.
Step 4: D-Glyceraldehyde 3-phosphate <=> Glycerone phosphate. Reaction R01015.
Step 5: D-Glyceraldehyde 3-phosphate + Glycerone phosphate <=> D-Fructose 1,6-bisphosphate. D-Fructose 1,6-bisphosphate <=> Glycerone phosphate + D-Glyceraldehyde 3-phosphate (R01068, EC 4.1.2.13). Catalysed by fructose-bisphosphate aldolase, class II: fba (HUF19_02810).
Step 6: D-Fructose 1,6-bisphosphate => D-Fructose 6-phosphate. Reaction R00762.
Step 7: D-Fructose 6-phosphate + D-Glyceraldehyde 3-phosphate <=> D-Erythrose 4-phosphate + D-Xylulose 5-phosphate. Reaction R01067 (tkt), as in step 1 of module M00007.
Step 8: D-Erythrose 4-phosphate + Glycerone phosphate => Sedoheptulose 1,7-bisphosphate. Sedoheptulose 1,7-bisphosphate <=> Glycerone phosphate + D-Erythrose 4-phosphate (R01829, EC 4.1.2.13). Catalysed by fructose-bisphosphate aldolase, class II: fba.
Step 9: From the product of step 7: D-Erythrose 4-phosphate + D-Fructose 6-phosphate <=> Sedoheptulose 7-phosphate + D-Glyceraldehyde 3-phosphate. Reaction R08575 (tal), as in step 2 of module M00007.
Step 10: From the product of step 8: Sedoheptulose 1,7-bisphosphate => Sedoheptulose 7-phosphate. Reaction R01845.
Step 11: Sedoheptulose 7-phosphate + D-Glyceraldehyde 3-phosphate <=> D-Ribose 5-phosphate + D-Xylulose 5-phosphate. Reaction R01641 (tkt), as in step 3 of module M00007.
Step 12: D-Ribose 5-phosphate <=> D-Ribulose 5-phosphate. Reaction R01056 (rpiA), as in step 5 of module M00007.
Step 13: From the product of step 11: D-Xylulose 5-phosphate <=> D-Ribulose 5-phosphate. Reaction R01529 (rpe), as in step 4 of module M00007.
Step 14: D-Ribulose 5-phosphate => D-Ribulose 1,5-bisphosphate. Reaction R01523.

[Pentose phosphate pathway (Pentose phosphate cycle) (module M00004, partly present)]
Step 1: beta-D-Glucose 6-phosphate => D-Glucono-1,5-lactone 6-phosphate. beta-D-Glucose 6-phosphate + NADP+ <=> D-Glucono-1,5-lactone 6-phosphate + NADPH + H+ (R02736, EC 1.1.1.363, 1.1.1.49). Catalysed by glucose-6-phosphate 1-dehydrogenase: zwf (HUF19_10690). Alternatively: beta-D-Glucose 6-phosphate + NAD+ <=> D-Glucono-1,5-lactone 6-phosphate + NADH + H+ (R10907, EC 1.1.1.363). Catalysed by glucose-6-phosphate 1-dehydrogenase: zwf.
Step 2: D-Glucono-1,5-lactone 6-phosphate => 6-Phospho-D-gluconate. Reaction R02035.
Step 3: 6-Phospho-D-gluconate => D-Ribulose 5-phosphate. Reaction R01528 or R10221.
Step 4: D-Ribulose 5-phosphate <=> D-Xylulose 5-phosphate. Reaction R01529 (rpe), as in step 4 of module M00007.
Step 5: From the product of step 3: D-Ribulose 5-phosphate <=> D-Ribose 5-phosphate. Reaction R01056 (rpiA), as in step 5 of module M00007.
Step 6: D-Ribose 5-phosphate + D-Xylulose 5-phosphate <=> Sedoheptulose 7-phosphate + D-Glyceraldehyde 3-phosphate. Reaction R01641 (tkt), as in step 3 of module M00007.
Step 7: Sedoheptulose 7-phosphate + D-Glyceraldehyde 3-phosphate <=> D-Erythrose 4-phosphate + D-Fructose 6-phosphate. Reaction R08575 (tal), as in step 2 of module M00007.
Step 8: D-Erythrose 4-phosphate + D-Xylulose 5-phosphate <=> D-Fructose 6-phosphate + D-Glyceraldehyde 3-phosphate. Reaction R01067 (tkt), as in step 1 of module M00007.
Step 9: D-Fructose 6-phosphate <=> alpha-D-Glucose 6-phosphate. alpha-D-Glucose 6-phosphate <=> D-Fructose 6-phosphate (R13199, EC 5.3.1.9). Catalysed by glucose-6-phosphate isomerase: pgi (HUF19_03230).
Step 10: alpha-D-Glucose 6-phosphate <=> beta-D-Glucose 6-phosphate (R02739, EC 5.3.1.9). Catalysed by glucose-6-phosphate isomerase: pgi.

[Glyoxylate cycle (module M00012, partly present)]
Step 1: Acetyl-CoA + Oxaloacetate <=> Citrate. Reaction R00351 (gltA, prpC), as in step 1 of module M00010.
Step 2: Citrate => cis-Aconitate. Reaction R01325 (acnA, HUF19_09520, HUF19_09560), as in step 2 of module M00010.
Step 3: cis-Aconitate => Isocitrate. Reaction R01900 (acnA, HUF19_09520, HUF19_09560), as in step 2 of module M00010.
Step 4: Isocitrate => Glyoxylate. Isocitrate <=> Succinate + Glyoxylate (R00479, EC 4.1.3.1). Catalysed by isocitrate/methylisocitrate lyase: HUF19_12315.
Step 5: Acetyl-CoA + Glyoxylate <=> (S)-Malate. (S)-Malate + CoA <=> Acetyl-CoA + H2O + Glyoxylate (R00472, EC 2.3.3.9). Catalysed by malate synthase: HUF19_09335.
Step 6: (S)-Malate <=> Oxaloacetate. Reaction R00342.

[C4-dicarboxylic acid cycle, phosphoenolpyruvate carboxykinase type (module M00170, partly present)]
Step 1: Phosphoenolpyruvate => Oxaloacetate. Orthophosphate + Oxaloacetate <=> H2O + Phosphoenolpyruvate + CO2 (R00345, EC 4.1.1.31). Catalysed by phosphoenolpyruvate carboxylase: ppc (HUF19_05415).
Step 2: Oxaloacetate <=> L-Aspartate. Reaction R00355.
Step 3: L-Aspartate <=> Oxaloacetate. Reaction R00355.
Step 4: Oxaloacetate => Phosphoenolpyruvate. ATP + Oxaloacetate <=> ADP + Phosphoenolpyruvate + CO2 (R00341, EC 4.1.1.49). Catalysed by phosphoenolpyruvate carboxykinase (ATP): HUF19_00465.

[Further reactions]
  3-Hydroxypropionyl-CoA => Propenoyl-CoA. 3-Hydroxypropionyl-CoA <=> Propenoyl-CoA + H2O (R03045, EC 4.2.1.17). Catalysed by 3-hydroxyacyl-CoA dehydrogenase / enoyl-CoA hydratase / 3-hydroxybutyryl-CoA epimerase / enoyl-CoA isomerase: fadB (HUF19_06555).
  Crotonoyl-CoA <=> (S)-3-Hydroxybutanoyl-CoA. (S)-3-Hydroxybutanoyl-CoA <=> Crotonoyl-CoA + H2O (R03026, EC 4.2.1.17). Catalysed by 3-hydroxyacyl-CoA dehydrogenase / enoyl-CoA hydratase / 3-hydroxybutyryl-CoA epimerase / enoyl-CoA isomerase: fadB.
  (S)-3-Hydroxybutanoyl-CoA <=> Acetoacetyl-CoA. (S)-3-Hydroxybutanoyl-CoA + NAD+ <=> Acetoacetyl-CoA + NADH + H+ (R01975, EC 1.1.1.35). Catalysed by 3-hydroxyacyl-CoA dehydrogenase / enoyl-CoA hydratase / 3-hydroxybutyryl-CoA epimerase / enoyl-CoA isomerase: fadB.
  Acetoacetyl-CoA <=> Acetyl-CoA. 2 Acetyl-CoA <=> CoA + Acetoacetyl-CoA (R00238, EC 2.3.1.9). Catalysed by acetyl-CoA C-acetyltransferase: HUF19_00970, HUF19_04340, HUF19_06760, HUF19_13465, HUF19_14380.
  Pyruvate => Phosphoenolpyruvate. ATP + Pyruvate + H2O <=> AMP + Phosphoenolpyruvate + Orthophosphate (R00199, EC 2.7.9.2). Catalysed by pyruvate, water dikinase: ppsA (HUF19_08435).
  Succinate <=> Succinyl-CoA. ATP + Succinate + CoA <=> ADP + Orthophosphate + Succinyl-CoA (R00405, EC 6.2.1.5). Catalysed by succinyl-CoA synthetase alpha subunit: sucD (HUF19_07915); succinyl-CoA synthetase beta subunit: sucC (HUF19_07910).
  Acetoacetyl-CoA <=> (R)-3-Hydroxybutanoyl-CoA. (R)-3-Hydroxybutanoyl-CoA + NADP+ <=> Acetoacetyl-CoA + NADPH + H+ (R01977, EC 1.1.1.36). Catalysed by acetoacetyl-CoA reductase: phbB (HUF19_08625).
  (R)-3-Hydroxybutanoyl-CoA <=> Crotonoyl-CoA. (R)-3-Hydroxybutanoyl-CoA <=> Crotonoyl-CoA + H2O (R03027, EC 4.2.1.55). Catalysed by 3-hydroxybutyryl-CoA dehydratase: HUF19_08315.
  Pyruvate => Oxaloacetate. ATP + Pyruvate + HCO3- <=> ADP + Orthophosphate + Oxaloacetate (R00344, EC 6.4.1.1). Catalysed by pyruvate carboxylase subunit A: HUF19_02050; pyruvate carboxylase subunit B: oadA (HUF19_02055).
  2-Phospho-D-glycerate <=> Phosphoenolpyruvate. 2-Phospho-D-glycerate <=> Phosphoenolpyruvate + H2O (R00658, EC 4.2.1.11). Catalysed by enolase 1/2/3: eno (HUF19_15065).
  Glycine => L-Serine. 5,10-Methylenetetrahydrofolate + Glycine + H2O <=> Tetrahydrofolate + L-Serine (R00945, EC 2.1.2.1). Catalysed by glycine hydroxymethyltransferase: HUF19_02955.
  Hydroxypyruvate => D-Glycerate. D-Glycerate + NAD+ <=> Hydroxypyruvate + NADH + H+ (R01388, EC 1.1.1.29). Catalysed by glycerate dehydrogenase: HUF19_07040.
  D-Glycerate => 3-Phospho-D-glycerate. ATP + D-Glycerate <=> ADP + 3-Phospho-D-glycerate (R01514, EC 2.7.1.31). Catalysed by D-glycerate 3-kinase: HUF19_10645.
  Acetate => Acetyl-CoA. ATP + Acetate + CoA <=> AMP + Diphosphate + Acetyl-CoA (R00235, EC 6.2.1.1). Catalysed by acetyl-CoA synthetase: acs (HUF19_06200), HUF19_13430.
  10-Formyltetrahydrofolate => 5,10-Methenyltetrahydrofolate. 5,10-Methenyltetrahydrofolate + H2O <=> 10-Formyltetrahydrofolate + H+ (R01655, EC 3.5.4.9). Catalysed by methylenetetrahydrofolate dehydrogenase (NADP+) / methenyltetrahydrofolate cyclohydrolase: folD (HUF19_09220).
  5,10-Methenyltetrahydrofolate => 5,10-Methylenetetrahydrofolate. 5,10-Methylenetetrahydrofolate + NADP+ <=> 5,10-Methenyltetrahydrofolate + NADPH (R01220, EC 1.5.1.5). Catalysed by methylenetetrahydrofolate dehydrogenase (NADP+) / methenyltetrahydrofolate cyclohydrolase: folD.
  5,10-Methylenetetrahydrofolate => 5-Methyltetrahydrofolate. 5-Methyltetrahydrofolate + NAD+ <=> 5,10-Methylenetetrahydrofolate + NADH + H+ (R07168, EC 1.5.1.54). Catalysed by methylenetetrahydrofolate reductase (NADH): metF (HUF19_01180).
  2-Dehydro-3-deoxy-6-phospho-D-gluconate <=> D-Glyceraldehyde 3-phosphate + Pyruvate (R05605, EC 4.1.2.14). Catalysed by 2-dehydro-3-deoxyphosphogluconate aldolase / (4S)-4-hydroxy-2-oxoglutarate aldolase: eda (HUF19_10675).
  Pyruvate => Acetyl-CoA. Pyruvate + CoA + NAD+ <=> Acetyl-CoA + CO2 + NADH + H+ (R00209, EC 1.2.1.104). Catalysed by pyruvate dehydrogenase E1 component: aceE (HUF19_09800), aceE (HUF19_13930); dihydrolipoyl dehydrogenase: lpdA; pyruvate dehydrogenase E2 component (dihydrolipoyllysine-residue acetyltransferase): aceF (HUF19_09795), aceF (HUF19_13925).
  2-Oxoglutarate => Succinyl-CoA. 2-Oxoglutarate + CoA + NAD+ <=> Succinyl-CoA + CO2 + NADH + H+ (R08549, EC 1.2.1.105). Catalysed by 2-oxoglutarate dehydrogenase E1 component: HUF19_07895; dihydrolipoyl dehydrogenase: lpdA; 2-oxoglutarate dehydrogenase E2 component (dihydrolipoamide succinyltransferase): odhB (HUF19_07900).
  alpha-D-Glucose 6-phosphate <=> beta-D-Fructose 6-phosphate (R02740, EC 5.3.1.9). Catalysed by glucose-6-phosphate isomerase: pgi.
  L-Serine => Ammonia + Pyruvate. L-Serine <=> Pyruvate + Ammonia (R00220, EC 4.3.1.19). Catalysed by threonine dehydratase: ilvA (HUF19_17325).
  Formaldehyde => Formate. S-Formylglutathione + H2O <=> Formate + Glutathione (R00527, EC 3.1.2.12). Catalysed by S-formylglutathione hydrolase: fghA (HUF19_11560).

[Modules complete in this genome]
  Serine biosynthesis, glycerate-3P => serine (M00020)
  Cysteine biosynthesis, serine => cysteine (M00021)
  Citrate cycle, first carbon oxidation, oxaloacetate => 2-oxoglutarate (M00010)
  Citrate cycle, second carbon oxidation, 2-oxoglutarate => oxaloacetate (M00011)
  Pentose phosphate pathway, non-oxidative phase, fructose-6P => ribose-5P (M00007)
  Glycine cleavage system (M00621)
  Phosphate acetyltransferase-acetate kinase pathway, acetyl-CoA => acetate (M00579)
  Pyruvate oxidation, pyruvate => acetyl-CoA (M00307)
  Methylcitrate cycle (M00982)
